Naphthalene degradation in an organism or community that the file does not name
Subsystem of FNEB6-bin-1_model_KBase_model (celawson87/reverseEcology), a genome-scale metabolic model of an organism or community that the file does not name. It holds 7 reactions and 3 genes.
The model file names no subsystems; reactions are grouped by the subsystem or pathway that their identifiers have in BiGG, VMH, KEGG or MetaCyc, so a group may be only a fragment of its pathway.

- H2O + NAD + 3-Methylsalicylaldehyde ⇌ NADH + 2 H+ + 3-Methylsalicylate in the cytosol_0. rxn04723 (EC 1.2.1.-), encoded by FNEB6-bin-1.genome.CDS.1943.
- NAD + (2-Naphthyl)methanol ⇌ NADH + H+ + 2-Naphthaldehyde in the cytosol_0. 2 naphthylmethanol NAD oxidoreductase (EC 1.1.1.1), encoded by FNEB6-bin-1.genome.CDS.2839 or FNEB6-bin-1.genome.CDS.1560.
- H2O + NAD + 2-Naphthaldehyde ⇌ NADH + 2 H+ + 2-Naphthoic acid in the cytosol_0. rxn04737 (EC 1.2.1.-), encoded by FNEB6-bin-1.genome.CDS.1943.
- H2O + NAD + Salicylaldehyde ⇌ NADH + 2 H+ + SALC in the cytosol_0. salicylaldehyde:NAD+ oxidoreductase (EC 1.2.1.-, 1.2.1.65), encoded by FNEB6-bin-1.genome.CDS.1943.
- NAD + 1-Naphthalenemethanol ⇌ NADH + H+ + 1-Naphthaldehyde in the cytosol_0. 1 hydroxymethylnaphthalene NAD oxidoreductase (EC 1.1.1.1), encoded by FNEB6-bin-1.genome.CDS.1560 or FNEB6-bin-1.genome.CDS.2839.
- H2O + NAD + 1-Naphthaldehyde ⇌ NADH + 2 H+ + 1-Naphthoic acid in the cytosol_0. rxn04727 (EC 1.2.1.-), encoded by FNEB6-bin-1.genome.CDS.1943.
- H2O + NAD + 4-Hydroxymethylsalicylaldehyde ⇌ NADH + 2 H+ + 4-Hydroxymethylsalicylate in the cytosol_0. rxn04744 (EC 1.2.1.-), encoded by FNEB6-bin-1.genome.CDS.1943.